One subsystem of iYL1228 strain model iKP_SK1193, a genome-scale metabolic model of Klebsiella pneumoniae strain iKP_SK1193: 197 reactions and 20 genes (part 2 of 2).

- 2 Phosphatidylglycerol (ditetradec-7-enoyl, n-C14:1) ⇌ Cardiolipin (tetratetradec-7-enoyl, n-C14:1) + Glycerol in the periplasm. Cardiolipin synthase (periplasmic, n-C14:1), encoded by KPSK_03592 or KPSK_01098.
- 2 Phosphatidylglycerol (dihexadecanoyl, n-C16:0) ⇌ Cardiolipin (tetrahexadecanoyl, n-C16:0) + Glycerol in the periplasm. Cardiolipin synthase (periplasmic, n-C16:0), encoded by KPSK_03592 or KPSK_01098.
- 2 Phosphatidylglycerol (dihexadec-9-enoyl, n-C16:1) ⇌ Cardiolipin (tetrahexadec-9-enoyl, n-C16:1) + Glycerol in the periplasm. Cardiolipin synthase (periplasmic, n-C16:1), encoded by KPSK_03592 or KPSK_01098.
- 2 Phosphatidylglycerol (dioctadecanoyl, n-C18:0) ⇌ Cardiolipin (tetraoctadecanoyl, n-C18:0) + Glycerol in the periplasm. Cardiolipin synthase (periplasmic, n-C18:0), encoded by KPSK_03592 or KPSK_01098.
- 2 Phosphatidylglycerol (dioctadec-11-enoyl, n-C18:1) ⇌ Cardiolipin (tetraoctadec-11-enoyl, n-C18:1) + Glycerol in the periplasm. Cardiolipin synthase (periplasmic, n-C18:1), encoded by KPSK_01098 or KPSK_03592.
- Sn-Glycero-3-phospho-1-inositol + H2O → Glycerol 3-phosphate + H+ + Myo-Inositol in the cytosol. Glycerophosphodiester phosphodiesterase (Glycerophosphoinositol) (EC 3.1.4.44), encoded by KPSK_03727.
- Sn-Glycero-3-phospho-1-inositol + H2O → Glycerol 3-phosphate + H+ + Myo-Inositol in the periplasm. Glycerophosphodiester phosphodiesterase (Glycerophosphoinositol) (EC 3.1.4.44), encoded by KPSK_00870.
- 2-dodecanoyl-sn-glycerol 3-phosphate + H2O → Dodecanoate (n-C12:0) + Glycerol 3-phosphate + 2 H+ in the cytosol. Lysophospholipase L2 (2-acylglycerophosphotidate, n-C12:0) (EC 3.1.1.5), encoded by KPSK_04315.
- 2-Acyl-sn-glycero-3-phosphoethanolamine (n-C12:0) + ATP C10H12N5O13P3 + Dodecanoate (n-C12:0) → AMP C10H12N5O7P + Phosphatidylethanolamine (didodecanoyl, n-C12:0) + Diphosphate in the cytosol. 2-acyl-glycerophospho-ethanolamine acyltransferase (n-C12:0), encoded by KPSK_02990.
- 2-Acyl-sn-glycero-3-phosphoglycerol (n-C12:0) + ATP C10H12N5O13P3 + Dodecanoate (n-C12:0) → AMP C10H12N5O7P + Phosphatidylglycerol (didodecanoyl, n-C12:0) + Diphosphate in the cytosol. 2-acyl-glycerophospho-glycerol acyltransferase (n-C12:0), encoded by KPSK_02990.
- 2-tetradecanoyl-sn-glycerol 3-phosphate + H2O → Glycerol 3-phosphate + 2 H+ + Tetradecanoate (n-C14:0) in the cytosol. Lysophospholipase L2 (2-acylglycerophosphotidate, n-C14:0) (EC 3.1.1.5), encoded by KPSK_04315.
- 2-Acyl-sn-glycero-3-phosphoethanolamine (n-C14:0) + ATP C10H12N5O13P3 + Tetradecanoate (n-C14:0) → AMP C10H12N5O7P + Phosphatidylethanolamine (ditetradecanoyl, n-C14:0) + Diphosphate in the cytosol. 2-acyl-glycerophospho-ethanolamine acyltransferase (n-C14:0), encoded by KPSK_02990.
- 2-Acyl-sn-glycero-3-phosphoglycerol (n-C14:0) + ATP C10H12N5O13P3 + Tetradecanoate (n-C14:0) → AMP C10H12N5O7P + Phosphatidylglycerol (ditetradecanoyl, n-C14:0) + Diphosphate in the cytosol. 2-acyl-glycerophospho-glycerol acyltransferase (n-C14:0), encoded by KPSK_02990.
- 2-tetradec-7-enoyl-sn-glycerol 3-phosphate + H2O → Glycerol 3-phosphate + 2 H+ + Tetradecenoate (n-C14:1) in the cytosol. Lysophospholipase L2 (2-acylglycerophosphotidate, n-C14:1) (EC 3.1.1.5), encoded by KPSK_04315.
- 2-Acyl-sn-glycero-3-phosphoethanolamine (n-C14:1) + ATP C10H12N5O13P3 + Tetradecenoate (n-C14:1) → AMP C10H12N5O7P + Phosphatidylethanolamine (ditetradec-7-enoyl, n-C14:1) + Diphosphate in the cytosol. 2-acyl-glycerophospho-ethanolamine acyltransferase (n-C14:1), encoded by KPSK_02990.
- 2-Acyl-sn-glycero-3-phosphoglycerol (n-C14:1) + ATP C10H12N5O13P3 + Tetradecenoate (n-C14:1) → AMP C10H12N5O7P + Phosphatidylglycerol (ditetradec-7-enoyl, n-C14:1) + Diphosphate in the cytosol. 2-acyl-glycerophospho-glycerol acyltransferase (n-C14:1), encoded by KPSK_02990.
- 2-hexadecanoyl-sn-glycerol 3-phosphate + H2O → Glycerol 3-phosphate + 2 H+ + Hexadecanoate (n-C16:0) in the cytosol. Lysophospholipase L2 (2-acylglycerophosphotidate, n-C16:0) (EC 3.1.1.5), encoded by KPSK_04315.
- 2-Acyl-sn-glycero-3-phosphoethanolamine (n-C16:0) + ATP C10H12N5O13P3 + Hexadecanoate (n-C16:0) → AMP C10H12N5O7P + Phosphatidylethanolamine (dihexadecanoyl, n-C16:0) + Diphosphate in the cytosol. 2-acyl-glycerophospho-ethanolamine acyltransferase (n-C16:0) (EC 2.3.1.40), encoded by KPSK_02990.
- 2-Acyl-sn-glycero-3-phosphoglycerol (n-C16:0) + ATP C10H12N5O13P3 + Hexadecanoate (n-C16:0) → AMP C10H12N5O7P + Phosphatidylglycerol (dihexadecanoyl, n-C16:0) + Diphosphate in the cytosol. 2-acyl-glycerophospho-glycerol acyltransferase (n-C16:0), encoded by KPSK_02990.
- 2-hexadec-9-enoyl-sn-glycerol 3-phosphate + H2O → Glycerol 3-phosphate + 2 H+ + Hexadecenoate (n-C16:1) in the cytosol. Lysophospholipase L2 (2-acylglycerophosphotidate, n-C16:1), encoded by KPSK_04315.
- 2-Acyl-sn-glycero-3-phosphoethanolamine (n-C16:1) + ATP C10H12N5O13P3 + Hexadecenoate (n-C16:1) → AMP C10H12N5O7P + Phosphatidylethanolamine (dihexadec-9enoyl, n-C16:1) + Diphosphate in the cytosol. 2-acyl-glycerophospho-ethanolamine acyltransferase (n-C16:1), encoded by KPSK_02990.
- 2-Acyl-sn-glycero-3-phosphoglycerol (n-C16:1) + ATP C10H12N5O13P3 + Hexadecenoate (n-C16:1) → AMP C10H12N5O7P + Phosphatidylglycerol (dihexadec-9-enoyl, n-C16:1) + Diphosphate in the cytosol. 2-acyl-glycerophospho-glycerol acyltransferase (n-C16:1), encoded by KPSK_02990.
- 2-octadecanoyl-sn-glycerol 3-phosphate + H2O → Glycerol 3-phosphate + 2 H+ + Octadecanoate (n-C18:0) in the cytosol. Lysophospholipase L2 (2-acylglycerophosphotidate, n-C18:0) (EC 3.1.1.5), encoded by KPSK_04315.
- 2-Acyl-sn-glycero-3-phosphoethanolamine (n-C18:0) + ATP C10H12N5O13P3 + Octadecanoate (n-C18:0) → AMP C10H12N5O7P + Phosphatidylethanolamine (dioctadecanoyl, n-C18:0) + Diphosphate in the cytosol. 2-acyl-glycerophospho-ethanolamine acyltransferase (n-C18:0) (EC 2.3.1.40), encoded by KPSK_02990.
- 2-Acyl-sn-glycero-3-phosphoglycerol (n-C18:0) + ATP C10H12N5O13P3 + Octadecanoate (n-C18:0) → AMP C10H12N5O7P + Phosphatidylglycerol (dioctadecanoyl, n-C18:0) + Diphosphate in the cytosol. 2-acyl-glycerophospho-glycerol acyltransferase (n-C18:0), encoded by KPSK_02990.
- 2-octadec-11-enoyl-sn-glycerol 3-phosphate + H2O → Glycerol 3-phosphate + 2 H+ + Octadecenoate (n-C18:1) in the cytosol. Lysophospholipase L2 (2-acylglycerophosphotidate, n-C18:1), encoded by KPSK_04315.
- 2-Acyl-sn-glycero-3-phosphoethanolamine (n-C18:1) + ATP C10H12N5O13P3 + Octadecenoate (n-C18:1) → AMP C10H12N5O7P + Phosphatidylethanolamine (dioctadec-11-enoyl, n-C18:1) + Diphosphate in the cytosol. 2-acyl-glycerophospho-ethanolamine acyltransferase (n-C18:1), encoded by KPSK_02990.
- 2-Acyl-sn-glycero-3-phosphoglycerol (n-C18:1) + ATP C10H12N5O13P3 + Octadecenoate (n-C18:1) → AMP C10H12N5O7P + Phosphatidylglycerol (dioctadec-11-enoyl, n-C18:1) + Diphosphate in the cytosol. 2-acyl-glycerophospho-glycerol acyltransferase (n-C18:1), encoded by KPSK_02990.
- 2-Acyl-sn-glycero-3-phosphoethanolamine (n-C12:0) + H2O → Dodecanoate (n-C12:0) + Sn-Glycero-3-phosphoethanolamine + H+ in the cytosol. Lysophospholipase L2 (2-acylglycerophosphoethanolamine, n-C12:0), encoded by KPSK_04315.
- 2-Acyl-sn-glycero-3-phosphoethanolamine (n-C14:0) + H2O → Sn-Glycero-3-phosphoethanolamine + H+ + Tetradecanoate (n-C14:0) in the cytosol. Lysophospholipase L2 (2-acylglycerophosphoethanolamine, n-C14:0), encoded by KPSK_04315.
- 2-Acyl-sn-glycero-3-phosphoethanolamine (n-C14:1) + H2O → Sn-Glycero-3-phosphoethanolamine + H+ + Tetradecenoate (n-C14:1) in the cytosol. Lysophospholipase L2 (2-acylglycerophosphoethanolamine, n-C14:1), encoded by KPSK_04315.
- 2-Acyl-sn-glycero-3-phosphoethanolamine (n-C16:0) + H2O → Sn-Glycero-3-phosphoethanolamine + H+ + Hexadecanoate (n-C16:0) in the cytosol. Lysophospholipase L2 (2-acylglycerophosphoethanolamine, n-C16:0) (EC 3.1.1.5), encoded by KPSK_04315.
- 2-Acyl-sn-glycero-3-phosphoethanolamine (n-C16:1) + H2O → Sn-Glycero-3-phosphoethanolamine + H+ + Hexadecenoate (n-C16:1) in the cytosol. Lysophospholipase L2 (2-acylglycerophosphoethanolamine, n-C16:1), encoded by KPSK_04315.
- 2-Acyl-sn-glycero-3-phosphoethanolamine (n-C18:0) + H2O → Sn-Glycero-3-phosphoethanolamine + H+ + Octadecanoate (n-C18:0) in the cytosol. Lysophospholipase L2 (2-acylglycerophosphoethanolamine, n-C18:0) (EC 3.1.1.5), encoded by KPSK_04315.
- 2-Acyl-sn-glycero-3-phosphoethanolamine (n-C18:1) + H2O → Sn-Glycero-3-phosphoethanolamine + H+ + Octadecenoate (n-C18:1) in the cytosol. Lysophospholipase L2 (2-acylglycerophosphoethanolamine, n-C18:1), encoded by KPSK_04315.
- 2-Acyl-sn-glycero-3-phosphoglycerol (n-C12:0) + H2O → Dodecanoate (n-C12:0) + Glycerophosphoglycerol + H+ in the cytosol. Lysophospholipase L2 (2-acylglycerophosphoglycerol, n-C12:0), encoded by KPSK_04315.
- 2-Acyl-sn-glycero-3-phosphoglycerol (n-C14:0) + H2O → Glycerophosphoglycerol + H+ + Tetradecanoate (n-C14:0) in the cytosol. Lysophospholipase L2 (2-acylglycerophosphoglycerol, n-C14:0), encoded by KPSK_04315.
- 2-Acyl-sn-glycero-3-phosphoglycerol (n-C14:1) + H2O → Glycerophosphoglycerol + H+ + Tetradecenoate (n-C14:1) in the cytosol. Lysophospholipase L2 (2-acylglycerophosphoglycerol, n-C14:1), encoded by KPSK_04315.
- 2-Acyl-sn-glycero-3-phosphoglycerol (n-C16:0) + H2O → Glycerophosphoglycerol + H+ + Hexadecanoate (n-C16:0) in the cytosol. Lysophospholipase L2 (2-acylglycerophosphoglycerol, n-C16:0), encoded by KPSK_04315.
- 2-Acyl-sn-glycero-3-phosphoglycerol (n-C16:1) + H2O → Glycerophosphoglycerol + H+ + Hexadecenoate (n-C16:1) in the cytosol. Lysophospholipase L2 (2-acylglycerophosphoglycerol, n-C16:1), encoded by KPSK_04315.
- 2-Acyl-sn-glycero-3-phosphoglycerol (n-C18:0) + H2O → Glycerophosphoglycerol + H+ + Octadecanoate (n-C18:0) in the cytosol. Lysophospholipase L2 (2-acylglycerophosphoglycerol, n-C18:0), encoded by KPSK_04315.
- 2-Acyl-sn-glycero-3-phosphoglycerol (n-C18:1) + H2O → Glycerophosphoglycerol + H+ + Octadecenoate (n-C18:1) in the cytosol. Lysophospholipase L2 (2-acylglycerophosphoglycerol, n-C18:1), encoded by KPSK_04315.
- H2O + 1,2-didodecanoyl-sn-glycerol 3-phosphate → 1,2-Diacyl-sn-glycerol (didodecanoyl, n-C12:0) + Phosphate in the periplasm. Phosphatidate phosphatase (periplasmic, n-C12:0), encoded by KPSK_02770.
- H2O + 1,2-ditetradecanoyl-sn-glycerol 3-phosphate → 1,2-Diacyl-sn-glycerol (ditetradecanoyl, n-C14:0) + Phosphate in the periplasm. Phosphatidate phosphatase (periplasmic, n-C14:0), encoded by KPSK_02770.
- H2O + 1,2-ditetradec-7-enoyl-sn-glycerol 3-phosphate → 1,2-Diacyl-sn-glycerol (ditetradec-7-enoyl, n-C14:1) + Phosphate in the periplasm. Phosphatidate phosphatase (periplasmic, n-C14:1), encoded by KPSK_02770.
- H2O + 1,2-dihexadecanoyl-sn-glycerol 3-phosphate → 1,2-Diacyl-sn-glycerol (dihexadecanoyl, n-C16:0) + Phosphate in the periplasm. Phosphatidate phosphatase (periplasmic, n-C16:0) (EC 3.1.3.4), encoded by KPSK_02770.
- H2O + 1,2-dihexadec-9-enoyl-sn-glycerol 3-phosphate → 1,2-Diacyl-sn-glycerol (dihexadec-9-enoyl, n-C16:1) + Phosphate in the periplasm. Phosphatidate phosphatase (periplasmic, n-C16:1), encoded by KPSK_02770.
- H2O + 1,2-dioctadecanoyl-sn-glycerol 3-phosphate → 1,2-Diacyl-sn-glycerol (dioctadecanoyl, n-C18:0) + Phosphate in the periplasm. Phosphatidate phosphatase (periplasmic, n-C18:0), encoded by KPSK_02770.
- H2O + 1,2-dioctadec-11-enoyl-sn-glycerol 3-phosphate → 1,2-Diacyl-sn-glycerol (dioctadec-11-enoyl, n-C18:1) + Phosphate in the periplasm. Phosphatidate phosphatase (periplasmic, n-C18:1), encoded by KPSK_02770.
- H2O + Phosphatidylglycerophosphate (didodecanoyl, n-C12:0) → Phosphatidylglycerol (didodecanoyl, n-C12:0) + Phosphate in the periplasm. Phosphatidylglycerol phosphate phosphatase (periplasm, n-C14:0) (EC 3.1.3.27), encoded by KPSK_01698 or KPSK_02770.
- H2O + Phosphatidylglycerol (didodecanoyl, n-C12:0) → 2-Acyl-sn-glycero-3-phosphoglycerol (n-C12:0) + Dodecanoate (n-C12:0) + H+ in the periplasm. Phospholipase A1 (phosphatidylglycerol, n-C12:0) (periplasm), encoded by KPSK_04310.
- H2O + Phosphatidylglycerol (didodecanoyl, n-C12:0) → 1-Acyl-sn-glycero-3-phosphoglycerol (n-C12:0) + Dodecanoate (n-C12:0) + H+ in the periplasm. Phospholipase A2 (phosphatidylglycerol, n-C12:0) (periplasm), encoded by KPSK_04310.
- H2O + Phosphatidylglycerophosphate (ditetradecanoyl, n-C14:0) → Phosphatidylglycerol (ditetradecanoyl, n-C14:0) + Phosphate in the periplasm. Phosphatidylglycerol phosphate phosphatase (periplasm, n-C14:0), encoded by KPSK_02770 or KPSK_01698.
- H2O + Phosphatidylglycerol (ditetradecanoyl, n-C14:0) → 2-Acyl-sn-glycero-3-phosphoglycerol (n-C14:0) + H+ + Tetradecanoate (n-C14:0) in the periplasm. Phospholipase A1 (phosphatidylglycerol, n-C14:0) (periplasm), encoded by KPSK_04310.
- H2O + Phosphatidylglycerol (ditetradecanoyl, n-C14:0) → 1-Acyl-sn-glycero-3-phosphoglycerol (n-C14:0) + H+ + Tetradecanoate (n-C14:0) in the periplasm. Phospholipase A2 (phosphatidylglycerol, n-C14:0) (periplasm), encoded by KPSK_04310.
- H2O + Phosphatidylglycerophosphate (ditetradec-7-enoyl, n-C14:1) → Phosphatidylglycerol (ditetradec-7-enoyl, n-C14:1) + Phosphate in the periplasm. Phosphatidylglycerol phosphate phosphatase (periplasm, n-C14:1), encoded by KPSK_02770 or KPSK_01698.
- H2O + Phosphatidylglycerol (ditetradec-7-enoyl, n-C14:1) → 2-Acyl-sn-glycero-3-phosphoglycerol (n-C14:1) + H+ + Tetradecenoate (n-C14:1) in the periplasm. Phospholipase A1 (phosphatidylglycerol, n-C14:1) (periplasm), encoded by KPSK_04310.
- H2O + Phosphatidylglycerol (ditetradec-7-enoyl, n-C14:1) → 1-Acyl-sn-glycero-3-phosphoglycerol (n-C14:1) + H+ + Tetradecenoate (n-C14:1) in the periplasm. Phospholipase A2 (phosphatidylglycerol, n-C14:1) (periplasm), encoded by KPSK_04310.
- H2O + Phosphatidylglycerophosphate (dihexadecanoyl, n-C16:0) → Phosphatidylglycerol (dihexadecanoyl, n-C16:0) + Phosphate in the periplasm. Phosphatidylglycerol phosphate phosphatase (periplasm, n-C16:0) (EC 3.1.3.27), encoded by KPSK_01698 or KPSK_02770.
- H2O + Phosphatidylglycerol (dihexadecanoyl, n-C16:0) → 2-Acyl-sn-glycero-3-phosphoglycerol (n-C16:0) + H+ + Hexadecanoate (n-C16:0) in the periplasm. Phospholipase A1 (phosphatidylglycerol, n-C16:0) (periplasm), encoded by KPSK_04310.
- H2O + Phosphatidylglycerol (dihexadecanoyl, n-C16:0) → 1-Acyl-sn-glycero-3-phosphoglycerol (n-C16:0) + H+ + Hexadecanoate (n-C16:0) in the periplasm. Phospholipase A2 (phosphatidylglycerol, n-C16:0) (periplasm), encoded by KPSK_04310.
- H2O + Phosphatidylglycerophosphate (dihexadec-9-enoyl, n-C16:1) → Phosphatidylglycerol (dihexadec-9-enoyl, n-C16:1) + Phosphate in the periplasm. Phosphatidylglycerol phosphate phosphatase (periplasm, n-C16:1) (EC 3.1.3.27), encoded by KPSK_02770 or KPSK_01698.
- H2O + Phosphatidylglycerol (dihexadec-9-enoyl, n-C16:1) → 2-Acyl-sn-glycero-3-phosphoglycerol (n-C16:1) + H+ + Hexadecenoate (n-C16:1) in the periplasm. Phospholipase A1 (phosphatidylglycerol, n-C16:1) (periplasm), encoded by KPSK_04310.
- H2O + Phosphatidylglycerol (dihexadec-9-enoyl, n-C16:1) → 1-Acyl-sn-glycero-3-phosphoglycerol (n-C16:1) + H+ + Hexadecenoate (n-C16:1) in the periplasm. Phospholipase A2 (phosphatidylglycerol, n-C16:1) (periplasm), encoded by KPSK_04310.
- H2O + Phosphatidylglycerophosphate (dioctadecanoyl, n-C18:0) → Phosphatidylglycerol (dioctadecanoyl, n-C18:0) + Phosphate in the periplasm. Phosphatidylglycerol phosphate phosphatase (periplasm, n-C18:0) (EC 3.1.3.27), encoded by KPSK_01698 or KPSK_02770.
- H2O + Phosphatidylglycerol (dioctadecanoyl, n-C18:0) → 2-Acyl-sn-glycero-3-phosphoglycerol (n-C18:0) + H+ + Octadecanoate (n-C18:0) in the periplasm. Phospholipase A1 (phosphatidylglycerol, n-C18:0) (periplasm), encoded by KPSK_04310.
- H2O + Phosphatidylglycerol (dioctadecanoyl, n-C18:0) → 1-Acyl-sn-glycero-3-phosphoglycerol (n-C18:0) + H+ + Octadecanoate (n-C18:0) in the periplasm. Phospholipase A2 (phosphatidylglycerol, n-C18:0) (periplasm), encoded by KPSK_04310.
- H2O + Phosphatidylglycerophosphate (dioctadec-11-enoyl, n-C18:1) → Phosphatidylglycerol (dioctadec-11-enoyl, n-C18:1) + Phosphate in the periplasm. Phosphatidylglycerol phosphate phosphatase (periplasm, n-C18:1) (EC 3.1.3.27), encoded by KPSK_01698 or KPSK_02770.
- H2O + Phosphatidylglycerol (dioctadec-11-enoyl, n-C18:1) → 2-Acyl-sn-glycero-3-phosphoglycerol (n-C18:1) + H+ + Octadecenoate (n-C18:1) in the periplasm. Phospholipase A1 (phosphatidylglycerol, n-C18:1) (periplasm), encoded by KPSK_04310.
- H2O + Phosphatidylglycerol (dioctadec-11-enoyl, n-C18:1) → 1-Acyl-sn-glycero-3-phosphoglycerol (n-C18:1) + H+ + Octadecenoate (n-C18:1) in the periplasm. Phospholipase A2 (phosphatidylglycerol, n-C18:1) (periplasm), encoded by KPSK_04310.
- H2O + 1,2-didodecanoyl-sn-glycerol 3-phosphate → 2-dodecanoyl-sn-glycerol 3-phosphate + Dodecanoate (n-C12:0) in the periplasm. Phospholipase A1 (phosphatidate, n-C12:0) (periplasm) (EC 3.1.1.32), encoded by KPSK_04310.
- H2O + 1,2-ditetradecanoyl-sn-glycerol 3-phosphate → 2-tetradecanoyl-sn-glycerol 3-phosphate + Tetradecanoate (n-C14:0) in the periplasm. Phospholipase A1 (phosphatidate, n-C14:0) (periplasm) (EC 3.1.1.32), encoded by KPSK_04310.
- H2O + 1,2-ditetradec-7-enoyl-sn-glycerol 3-phosphate → 2-tetradec-7-enoyl-sn-glycerol 3-phosphate + Tetradecenoate (n-C14:1) in the periplasm. Phospholipase A1 (phosphatidate, n-C14:1) (periplasm) (EC 3.1.1.32), encoded by KPSK_04310.
- H2O + 1,2-dihexadecanoyl-sn-glycerol 3-phosphate → 2-hexadecanoyl-sn-glycerol 3-phosphate + Hexadecanoate (n-C16:0) in the periplasm. Phospholipase A1 (phosphatidate, n-C16:0) (periplasm) (EC 3.1.1.32), encoded by KPSK_04310.
- H2O + 1,2-dihexadec-9-enoyl-sn-glycerol 3-phosphate → 2-hexadec-9-enoyl-sn-glycerol 3-phosphate + Hexadecenoate (n-C16:1) in the periplasm. Phospholipase A1 (phosphatidate, n-C16:1) (periplasm), encoded by KPSK_04310.
- H2O + 1,2-dioctadecanoyl-sn-glycerol 3-phosphate → 2-octadecanoyl-sn-glycerol 3-phosphate + Octadecanoate (n-C18:0) in the periplasm. Phospholipase A1 (phosphatidate, n-C18:0) (periplasm) (EC 3.1.1.32), encoded by KPSK_04310.
- H2O + 1,2-dioctadec-11-enoyl-sn-glycerol 3-phosphate → 2-octadec-11-enoyl-sn-glycerol 3-phosphate + Octadecenoate (n-C18:1) in the periplasm. Phospholipase A1 (phosphatidate, n-C18:1) (periplasm), encoded by KPSK_04310.
- H2O + Phosphatidylethanolamine (didodecanoyl, n-C12:0) → 2-Acyl-sn-glycero-3-phosphoethanolamine (n-C12:0) + Dodecanoate (n-C12:0) + H+ in the periplasm. Phospholipase A1 (phosphatidylethanolamine, n-C12:0) (periplasm), encoded by KPSK_04310.
- H2O + Phosphatidylethanolamine (ditetradecanoyl, n-C14:0) → 2-Acyl-sn-glycero-3-phosphoethanolamine (n-C14:0) + H+ + Tetradecanoate (n-C14:0) in the periplasm. Phospholipase A1 (phosphatidylethanolamine, n-C14:0) (periplasm), encoded by KPSK_04310.
- H2O + Phosphatidylethanolamine (ditetradec-7-enoyl, n-C14:1) → 2-Acyl-sn-glycero-3-phosphoethanolamine (n-C14:1) + H+ + Tetradecenoate (n-C14:1) in the periplasm. Phospholipase A1 (phosphatidylethanolamine, n-C14:1) (periplasm), encoded by KPSK_04310.
- H2O + Phosphatidylethanolamine (dihexadecanoyl, n-C16:0) → 2-Acyl-sn-glycero-3-phosphoethanolamine (n-C16:0) + H+ + Hexadecanoate (n-C16:0) in the periplasm. Phospholipase A1 (phosphatidylethanolamine, n-C16:0) (periplasm) (EC 3.1.1.32), encoded by KPSK_04310.
- H2O + Phosphatidylethanolamine (dihexadec-9enoyl, n-C16:1) → 2-Acyl-sn-glycero-3-phosphoethanolamine (n-C16:1) + H+ + Hexadecenoate (n-C16:1) in the periplasm. Phospholipase A1 (phosphatidylethanolamine, n-C16:1) (periplasm), encoded by KPSK_04310.
- H2O + Phosphatidylethanolamine (dioctadecanoyl, n-C18:0) → 2-Acyl-sn-glycero-3-phosphoethanolamine (n-C18:0) + H+ + Octadecanoate (n-C18:0) in the periplasm. Phospholipase A1 (phosphatidylethanolamine, n-C18:0) (periplasm) (EC 3.1.1.32), encoded by KPSK_04310.
- H2O + Phosphatidylethanolamine (dioctadec-11-enoyl, n-C18:1) → 2-Acyl-sn-glycero-3-phosphoethanolamine (n-C18:1) + H+ + Octadecenoate (n-C18:1) in the periplasm. Phospholipase A1 (phosphatidylethanolamine, n-C18:1) (periplasm), encoded by KPSK_04310.
- H2O + 1,2-didodecanoyl-sn-glycerol 3-phosphate → 1-dodecanoyl-sn-glycerol 3-phosphate + Dodecanoate (n-C12:0) + H+ in the periplasm. Phospholipase A2 (phosphatidate, n-C12:0) (periplasm) (EC 3.1.1.4), encoded by KPSK_04310.
- H2O + 1,2-ditetradecanoyl-sn-glycerol 3-phosphate → 1-tetradecanoyl-sn-glycerol 3-phosphate + H+ + Tetradecanoate (n-C14:0) in the periplasm. Phospholipase A2 (phosphatidate, n-C14:0) (periplasm) (EC 3.1.1.4), encoded by KPSK_04310.
- H2O + 1,2-ditetradec-7-enoyl-sn-glycerol 3-phosphate → 1-tetradec-7-enoyl-sn-glycerol 3-phosphate + H+ + Tetradecenoate (n-C14:1) in the periplasm. Phospholipase A2 (phosphatidate, n-C14:1) (periplasm) (EC 3.1.1.4), encoded by KPSK_04310.
- H2O + 1,2-dihexadecanoyl-sn-glycerol 3-phosphate → 1-hexadecanoyl-sn-glycerol 3-phosphate + H+ + Hexadecanoate (n-C16:0) in the periplasm. Phospholipase A2 (phosphatidate, n-C16:0) (periplasm) (EC 3.1.1.4), encoded by KPSK_04310.
- H2O + 1,2-dioctadecanoyl-sn-glycerol 3-phosphate → 1-octadecanoyl-sn-glycerol 3-phosphate + H+ + Octadecanoate (n-C18:0) in the periplasm. Phospholipase A2 (phosphatidate, n-C18:0) (periplasm) (EC 3.1.1.4), encoded by KPSK_04310.
- H2O + 1,2-dioctadec-11-enoyl-sn-glycerol 3-phosphate → 1-octadec-11-enoyl-sn-glycerol 3-phosphate + H+ + Octadecenoate (n-C18:1) in the periplasm. Phospholipase A2 (phosphatidate, n-C18:1) (periplasm), encoded by KPSK_04310.
- H2O + Phosphatidylethanolamine (didodecanoyl, n-C12:0) → 1-Acyl-sn-glycero-3-phosphoethanolamine (n-C12:0) + Dodecanoate (n-C12:0) + H+ in the periplasm. Phospholipase A2 (phosphatidylethanolamine, n-C12:0) (periplasm), encoded by KPSK_04310.
- H2O + Phosphatidylethanolamine (ditetradecanoyl, n-C14:0) → 1-Acyl-sn-glycero-3-phosphoethanolamine (n-C14:0) + H+ + Tetradecanoate (n-C14:0) in the periplasm. Phospholipase A2 (phosphatidylethanolamine, n-C14:0) (periplasm), encoded by KPSK_04310.
- H2O + Phosphatidylethanolamine (ditetradec-7-enoyl, n-C14:1) → 1-Acyl-sn-glycero-3-phosphoethanolamine (n-C14:1) + H+ + Tetradecenoate (n-C14:1) in the periplasm. Phospholipase A2 (phosphatidylethanolamine, n-C14:1) (periplasm), encoded by KPSK_04310.
- H2O + Phosphatidylethanolamine (dihexadecanoyl, n-C16:0) → 1-Acyl-sn-glycero-3-phosphoethanolamine (n-C16:0) + H+ + Hexadecanoate (n-C16:0) in the periplasm. Phospholipase A2 (phosphatidylethanolamine, n-C16:0) (periplasm), encoded by KPSK_04310.
- H2O + Phosphatidylethanolamine (dihexadec-9enoyl, n-C16:1) → 1-Acyl-sn-glycero-3-phosphoethanolamine (n-C16:1) + H+ + Hexadecenoate (n-C16:1) in the periplasm. Phospholipase A2 (phosphatidylethanolamine, n-C16:1) (periplasm), encoded by KPSK_04310.
- H2O + Phosphatidylethanolamine (dioctadecanoyl, n-C18:0) → 1-Acyl-sn-glycero-3-phosphoethanolamine (n-C18:0) + H+ + Octadecanoate (n-C18:0) in the periplasm. Phospholipase A2 (phosphatidylethanolamine, n-C18:0) (periplasm), encoded by KPSK_04310.
- H2O + Phosphatidylethanolamine (dioctadec-11-enoyl, n-C18:1) → 1-Acyl-sn-glycero-3-phosphoethanolamine (n-C18:1) + H+ + Octadecenoate (n-C18:1) in the periplasm. Phospholipase A2 (phosphatidylethanolamine, n-C18:1) (periplasm), encoded by KPSK_04310.

Subsystem: Glycerophospholipid Metabolism